halo_metacyc_kegg (Halo-GEM): L-homoserine biosynthesis
Organism: an organism that the file does not name
3 reactions and 3 genes.

1. aspartokinase;aspartate kinase I;aspartate kinase II;aspartate kinase III, EC 2.7.2.4
   ATP + L-aspartate => ADP + L-aspartyl-4-phosphate  (system)
   Genes: TD01GL000741

2. aspartate-semialdehyde dehydrogenase;aspartate semialdehyde dehydrogenase;aspartate-beta-semialdehyde dehydrogenase, EC 1.2.1.11
   L-aspartate 4-semialdehyde + NADP+ + phosphate <=> L-aspartyl-4-phosphate + NADPH + H+  (system)
   Genes: TD01GL001630

3. homoserine dehydrogenase, EC 1.1.1.3
   L-aspartate 4-semialdehyde + NADH-P-OR-NOP + H+ => L-homoserine + NAD(P)+  (system)
   Genes: TD01GL000469

Genes: TD01GL000741, TD01GL001630, TD01GL000469